Methylglyoxal Metabolism in an organism or community that the file does not name
Subsystem of SRR9275023.asm1 (Gibbons-Lab/2021_microbiome_course_data), a genome-scale metabolic model of an organism or community that the file does not name. It holds 4 reactions and 7 genes.
The model file names no subsystems; reactions are grouped by the subsystem or pathway that their identifiers have in BiGG, VMH, KEGG or MetaCyc, so a group may be only a fragment of its pathway.

reaction | equation | compartment | EC | gene rule | PMID
MGSA: Methylglyoxal synthase | Dihydroxyacetone phosphate → Methylglyoxal + Phosphate | cytosol | 4.2.3.3 | k141_71_13 (can also be spontaneous) | -
ALR2: Aldose reductase (methylglyoxal) | H+ + Methylglyoxal + NADPH → Acetol cytosol + NADP+ | cytosol | 1.1.1.- | k141_32_7 or k141_41_45 or k141_55_1 or k141_62_25 or k141_72_60 | -
LALDO2x: D-Lactaldehyde:NAD+ 1-oxidoreductase | H+ + Methylglyoxal + NADH → D-Lactaldehyde + NAD+ | cytosol | 1.1.1.78, 1.1.1.79 | k141_55_1 or k141_72_60 | -
LCARR: Lacaldehyde reductase (R-propane-1,2-diol forming) | H+ + D-Lactaldehyde + NADH ⇌ (R)-Propane-1,2-diol + NAD+ | cytosol | 1.1.1.77 | k141_33_25 or k141_55_1 | -

Genes: k141_32_7, k141_41_45, k141_55_1, k141_62_25, k141_72_60, k141_33_25, k141_71_13